Ubiquinone and other terpenoid-quinone biosynthesis in Levilactobacillus brevis subsp. gravesensis
Subsystem of Lactobacillus brevis subsp. gravesensis ATCC 27305 (Tjmoutinho/Lactobacillus), a genome-scale metabolic model of Levilactobacillus brevis subsp. gravesensis. It holds 9 reactions and 12 genes.
The model file names no subsystems; reactions are grouped by the subsystem or pathway that their identifiers have in BiGG, VMH, KEGG or MetaCyc, so a group may be only a fragment of its pathway.

reaction | equation | compartment | EC | gene rule | PMID
rxn00527_c: L-Tyrosine:2-oxoglutarate aminotransferase | 2-Oxoglutarate + L-Tyrosine <=> L-Glutamate + p-hydroxyphenylpyruvate | cytosol | 2.6.1.1, 2.6.1.5, 2.6.1.57 | (525310_._3_._peg_._1055 or 525310_._3_._peg_._107 or 525310_._3_._peg_._1273 or 525310_._3_._peg_._1288 or 525310_._3_._peg_._1536 or 525310_._3_._peg_._173 or 525310_._3_._peg_._2222 or 525310_._3_._peg_._675) or (525310_._3_._peg_._1732 or 525310_._3_._peg_._2778) | -
rxn02831_c: O-Succinylbenzoate:CoA ligase (AMP-forming) | ATP + CoA + Succinylbenzoate => PPi + AMP + H+ + Succinylbenzoyl-CoA | cytosol | 6.2.1.26 | 525310_._3_._peg_._132 | -
rxn05024_c: 4-(2-carboxyphenyl)-4-oxobutanoyl-CoA dehydratase (cyclizing) | H+ + Succinylbenzoyl-CoA => H2O + 1,4-Dihydroxy-2-naphthoyl-CoA | cytosol | 4.1.3.36 | 525310_._3_._peg_._131 | -
rxn03397_c | S-Adenosyl-L-methionine + 2-Octaprenyl-6-methoxy-1,4-benzoquinone => S-Adenosyl-homocysteine + H+ + 2-Octaprenyl-3-methyl-6-methoxy-1,4-benzoquinone | cytosol | 2.1.1.201 | - | -
rxn04139_c: 2-Octaprenyl-3-methyl-6-methoxy-1,4-benzoquinone ,NADPH2:oxygen oxidoreductase | NADPH + O2 + H+ + 2-Octaprenyl-3-methyl-6-methoxy-1,4-benzoquinone => H2O + NADP + 2-Octaprenyl-3-methyl-5-hydroxy-6-methoxy-1,4-benzoquinone | cytosol | 1.14.13.- | - | -
rxn11946_c: 3-demethylubiquinone-9 3-o-methyltransferase | S-Adenosyl-L-methionine + 2-Octaprenyl-3-methyl-5-hydroxy-6-methoxy-1,4-benzoquinone => S-Adenosyl-homocysteine + H+ + Ubiquinone-8 | cytosol | 2.1.1.64 | - | -
rxn03893_c: all-trans-octaprenyl-diphosphate:4-hydroxybenzoate 3-octaprenyltransferase | 4-Hydroxybenzoate + Farnesylfarnesylgeraniol => PPi + H+ + 3-Octaprenyl-4-hydroxybenzoate | cytosol | 2.5.1.-, 2.5.1.39 | - | -
rxn03393_c: 3-octaprenyl-4-hydroxybenzoate carboxy-lyase | H+ + 3-Octaprenyl-4-hydroxybenzoate => CO2 + 2-Octaprenylphenol | cytosol | 4.1.1.- | - | -
rxn03395_c: S-adenosyl-L-methionine:3-(all-trans-octaprenyl)benzene-1,2-diol 2-O-methyltransferase | S-Adenosyl-L-methionine + 2-Octaprenyl-6-hydroxyphenol => S-Adenosyl-homocysteine + H+ + 2-Octaprenyl-6-methoxyphenol | cytosol | 2.1.1.222 | - | -

Genes: 525310_._3_._peg_._1055, 525310_._3_._peg_._107, 525310_._3_._peg_._1273, 525310_._3_._peg_._1288, 525310_._3_._peg_._1536, 525310_._3_._peg_._173, 525310_._3_._peg_._2222, 525310_._3_._peg_._675, 525310_._3_._peg_._1732, 525310_._3_._peg_._2778, 525310_._3_._peg_._131, 525310_._3_._peg_._132